Squalene and cholesterol synthesis in Staphylococcus aureus M1321
Subsystem of AGORA2 Staphylococcus aureus M1321, a genome-scale metabolic model of Staphylococcus aureus M1321, version 2.01. It holds 5 reactions and 6 genes.

- CoA + H+ + Hydroxymethylglutaryl-CoA ⇌ Acetoacetyl-CoA + Acetyl-CoA + H2O in the cytosol. Hydroxymethylglutaryl CoA synthase (EC 2.3.3.10), encoded by U7S_RS18415 or U7S_RS06745.
- ATP + (R)-mevalonate → (R)-5-phosphonatomevalonate(3-) + ADP + H+ in the cytosol. Mevalonate Kinase (ATP) Cytosol, encoded by U7S_RS10390.
- (R)-5-phosphonatomevalonate(3-) + ATP → (R)-5-Diphosphomevalonate + ADP in the cytosol. Phosphomevalonate Kinase, Cytosol, encoded by U7S_RS10400.
- (R)-5-Diphosphomevalonate + ATP → ADP + CO2 + Isopentenyl diphosphate + phosphate in the cytosol. Diphosphomevalonate Decarboxylase, Cytosol, encoded by U7S_RS10395.
- Isopentenyl diphosphate ⇌ Dimethylallyl diphosphate in the cytosol. Isopentenyl-Diphosphate D-Isomerase (EC 5.3.3.2), encoded by U7S_RS05765.